# Metabolic pathways - Mesorhizobium loti NZP2037 (part 9 of 10)
KEGG pathway mln01100
Organism: Mesorhizobium loti NZP2037 (Prokaryotes > Bacteria > Alphaproteobacteria > Mesorhizobium)
Genes are placed on KEGG's reference pathway by orthology. The organism may not use every step.

Further reactions:
(S)-Allantoin <=> (R)(-)-Allantoin (R03925, EC 5.1.99.3). Catalysed by allantoin racemase: A9174_25240.
(S)-Ureidoglycine <=> (S)-Ureidoglycolate. (S)-Ureidoglycine + H2O <=> (S)-Ureidoglycolate + Ammonia (R05554, EC 3.5.3.26). Catalysed by (S)-ureidoglycine aminohydrolase: A9174_01825.
(S)-Ureidoglycolate <=> Urea. (S)-Ureidoglycolate <=> Glyoxylate + Urea (R00776, EC 4.3.2.3). Catalysed by ureidoglycolate lyase: A9174_01830.
Urea <=> HCO3-. Urea + 2 H2O <=> HCO3- + 2 Ammonia (R13420, EC 3.5.1.5). Catalysed by urease subunit alpha: A9174_02705; urease subunit beta: A9174_02690; urease subunit gamma: A9174_02675.
HCO3- <=> CO2. HCO3- + H+ <=> CO2 + H2O (R10092, EC 4.2.1.1). Catalysed by carbonic anhydrase: A9174_05655; carbonic anhydrase: A9174_30770; carbonic anhydrase: A9174_24085.
Starch <=> alpha-D-Glucose. Starch + H2O <=> D-Glucose + Starch (R01790, EC 3.2.1.3). Catalysed by glucoamylase: A9174_05400.
Maltose <=> D-Glucose. Maltose + H2O <=> 2 D-Glucose (R00028, EC 3.2.1.20). Catalysed by alpha-glucosidase: A9174_01925, A9174_28060.
Tetrahydrobiopterin <=> 4a-Hydroxytetrahydrobiopterin. L-Phenylalanine + Tetrahydrobiopterin + Oxygen <=> L-Tyrosine + 4a-Hydroxytetrahydrobiopterin (R07211, EC 1.14.16.1). Catalysed by phenylalanine-4-hydroxylase: A9174_03115.
4a-Hydroxytetrahydrobiopterin <=> Dihydrobiopterin. 4a-Hydroxytetrahydrobiopterin <=> Dihydrobiopterin + H2O (R04734, EC 4.2.1.96). Catalysed by 4a-hydroxytetrahydrobiopterin dehydratase: A9174_04870.
Tetrahydrobiopterin <=> 7,8-Dihydrobiopterin. Tetrahydrobiopterin + NADP+ <=> 7,8-Dihydrobiopterin + NADPH + H+ (R11765, EC 1.5.1.3). Catalysed by dihydrofolate reductase: A9174_18835.
L-Ornithine <=> L-Proline. L-Ornithine <=> L-Proline + Ammonia (R00671, EC 4.3.1.12). Catalysed by ornithine cyclodeaminase: A9174_13975.
Tyramine <=> 4-Hydroxyphenylacetaldehyde. Tyramine + H2O + Oxygen <=> 4-Hydroxyphenylacetaldehyde + Ammonia + Hydrogen peroxide (R02382, EC 1.4.3.4). Catalysed by monoamine oxidase: A9174_07305.
Reduced FMN <=> FMN. Reduced FMN + NADP+ <=> FMN + NADPH + H+ (R05706, EC 1.5.1.38). Catalysed by FMN reductase: A9174_01405.
Reduced FMN <=> Prenylated FMNH2. Dimethylallyl phosphate + Reduced FMN <=> Prenylated FMNH2 + Orthophosphate (R11225, EC 2.5.1.129). Catalysed by flavin prenyltransferase: A9174_34425.
Formaldehyde <=> S-(Hydroxymethyl)glutathione. Glutathione + Formaldehyde <=> S-(Hydroxymethyl)glutathione (R06982, EC 4.4.1.22). Catalysed by S-(hydroxymethyl)glutathione synthase: A9174_21485.
S-(Hydroxymethyl)glutathione <=> S-Formylglutathione. S-(Hydroxymethyl)glutathione + NAD+ <=> S-Formylglutathione + NADH + H+ (R06983, EC 1.1.1.284). Catalysed by S-(hydroxymethyl)glutathione dehydrogenase / alcohol dehydrogenase: A9174_21490, A9174_34760.
S-Formylglutathione <=> Formate. S-Formylglutathione + H2O <=> Formate + Glutathione (R00527, EC 3.1.2.12). Catalysed by S-formylglutathione hydrolase: A9174_30090.
Methylamine <=> N-Methyl-L-glutamate. Methylamine + L-Glutamate <=> Ammonia + N-Methyl-L-glutamate (R01586, EC 2.1.1.21). Catalysed by methylamine---glutamate N-methyltransferase subunit A: A9174_29100; methylamine---glutamate N-methyltransferase subunit B: A9174_29105; methylamine---glutamate N-methyltransferase subunit C: A9174_29110.
N-Methyl-L-glutamate <=> Formaldehyde. N-Methyl-L-glutamate + Acceptor + H2O <=> L-Glutamate + Formaldehyde + Reduced acceptor (R00609, EC 1.5.99.5). Catalysed by methylglutamate dehydrogenase subunit A: A9174_20050, A9174_29120; methylglutamate dehydrogenase subunit B: A9174_20045, A9174_29125; methylglutamate dehydrogenase subunit C: A9174_20040, A9174_29130; methylglutamate dehydrogenase subunit D: A9174_20035, A9174_29135.
Trimethylamine N-oxide <=> Dimethylamine. Trimethylamine N-oxide <=> Dimethylamine + Formaldehyde (R02512, EC 4.1.2.32). Catalysed by trimethylamine-oxide aldolase: A9174_29140.
Trimethylamine <=> Trimethylamine N-oxide. Trimethylamine + NADPH + H+ + Oxygen <=> Trimethylamine N-oxide + NADP+ + H2O (R05623, EC 1.14.13.148). Catalysed by trimethylamine monooxygenase: A9174_29045.
D-Galacturonate <=> D-Galactaro-1,5-lactone. D-Galacturonate + NAD+ <=> D-Galactaro-1,5-lactone + NADH + H+ (R10841, EC 1.1.1.203). Catalysed by uronate dehydrogenase: A9174_30315, A9174_33770.
Methyl acetate <=> Acetate. Methyl acetate + H2O <=> Acetate + Methanol (R10705, EC 3.1.1.114). Catalysed by methyl acetate hydrolase: A9174_26725.
Molybdoenzyme molybdenum cofactor <=> Guanylyl molybdenum cofactor. Molybdoenzyme molybdenum cofactor + GTP <=> Guanylyl molybdenum cofactor + Diphosphate (R11581, EC 2.7.7.77). Catalysed by molybdenum cofactor guanylyltransferase: A9174_22820.
Dopamine <=> 3,4-Dihydroxyphenylacetaldehyde. Dopamine + H2O + Oxygen <=> 3,4-Dihydroxyphenylacetaldehyde + Ammonia + Hydrogen peroxide (R04300, EC 1.4.3.4). Catalysed by monoamine oxidase: A9174_07305.
3-Methoxytyramine <=> 3-Methoxy-4-hydroxyphenylacetaldehyde. 3-Methoxytyramine + H2O + Oxygen <=> 3-Methoxy-4-hydroxyphenylacetaldehyde + Hydrogen peroxide + Ammonia (R04890, EC 1.4.3.4). Catalysed by monoamine oxidase: A9174_07305.
5-Oxoproline <=> L-Glutamate. ATP + 5-Oxoproline + 2 H2O <=> ADP + Orthophosphate + L-Glutamate (R00251, EC 3.5.2.9). Catalysed by 5-oxoprolinase (ATP-hydrolysing): A9174_18355; 5-oxoprolinase (ATP-hydrolysing) subunit A: A9174_13565, A9174_13625.
Propanoate <=> Propanoyl-CoA. ATP + Propanoate + CoA <=> AMP + Diphosphate + Propanoyl-CoA (R00925, EC 6.2.1.1, 6.2.1.17). Catalysed by acetyl-CoA synthetase: A9174_05815, A9174_16740; propionyl-CoA synthetase: prpE (A9174_01145).
Propanoate <=> Propanoyl-CoA. Acetyl-CoA + Propanoate <=> Acetate + Propanoyl-CoA (R00928, EC 2.8.3.1). Catalysed by propionate CoA-transferase: A9174_09660.
Propanoate <=> Propanoyl phosphate. ATP + Propanoate <=> ADP + Propanoyl phosphate (R01353, EC 2.7.2.1). Catalysed by acetate kinase: A9174_15120.
D-Tagatose 6-phosphate <=> D-Tagatose 1,6-bisphosphate. D-Tagatose 6-phosphate + ATP <=> D-Tagatose 1,6-bisphosphate + ADP (R03236, EC 2.7.1.11). Catalysed by ATP-dependent phosphofructokinase / diphosphate-dependent phosphofructokinase: A9174_02265.
D-Tagatose 1,6-bisphosphate <=> D-Glyceraldehyde 3-phosphate. D-Tagatose 1,6-bisphosphate <=> Glycerone phosphate + D-Glyceraldehyde 3-phosphate (R01069, EC 4.1.2.40). Catalysed by tagatose 1,6-diphosphate aldolase: A9174_08450.
D-Tagatose 6-phosphate <=> D-Fructose 6-phosphate (R11623, EC 5.1.3.40). Catalysed by D-tagatose 6-phosphate 4-epimerase: A9174_29535.
myo-Inositol 4-phosphate <=> myo-Inositol. myo-Inositol 4-phosphate + H2O <=> myo-Inositol + Orthophosphate (R01186, EC 3.1.3.25). Catalysed by myo-inositol-1(or 4)-monophosphatase: A9174_02955, A9174_06310, A9174_25995.
Glycerone <=> Glycerone phosphate. Phosphoenolpyruvate + Glycerone <=> Pyruvate + Glycerone phosphate (R01012, EC 2.7.1.121). Catalysed by phosphoenolpyruvate---glycerone phosphotransferase subunit DhaK: A9174_01135, A9174_29225; phosphoenolpyruvate---glycerone phosphotransferase subunit DhaL: A9174_01110, A9174_29230; phosphoenolpyruvate---glycerone phosphotransferase subunit DhaM: A9174_01115.
4-Aminobutyraldehyde <=> 4-Aminobutanoate. 4-Aminobutyraldehyde + NADP+ + H2O <=> 4-Aminobutanoate + NADPH + H+ (R01986, EC 1.2.1.3). Catalysed by aldehyde dehydrogenase (NAD+): A9174_03400, A9174_13305, A9174_15570, A9174_15965, A9174_32185.
4-Aminobutyraldehyde <=> 4-Aminobutanoate. 4-Aminobutyraldehyde + NAD+ + H2O <=> 4-Aminobutanoate + NADH + H+ (R02549, EC 1.2.1.19, 1.2.1.3). Catalysed by aldehyde dehydrogenase (NAD+): A9174_03400, A9174_13305, A9174_15570, A9174_15965, A9174_32185; aminobutyraldehyde dehydrogenase: A9174_00715.
Putrescine <=> N-Acetylputrescine. Acetyl-CoA + Putrescine <=> CoA + N-Acetylputrescine (R01154, EC 2.3.1.57). Catalysed by diamine N-acetyltransferase: A9174_16845.
Putrescine <=> 4-Aminobutyraldehyde. Putrescine + Pyruvate <=> 4-Aminobutyraldehyde + L-Alanine (R08714, EC 2.6.1.113). Catalysed by putrescine---pyruvate transaminase: A9174_20305.
L-Noradrenaline <=> 3,4-Dihydroxymandelaldehyde. L-Noradrenaline + H2O + Oxygen <=> 3,4-Dihydroxymandelaldehyde + Ammonia + Hydrogen peroxide (R02532, EC 1.4.3.4). Catalysed by monoamine oxidase: A9174_07305.
3,4-Dihydroxymandelaldehyde <=> L-Adrenaline. L-Adrenaline + H2O + Oxygen <=> 3,4-Dihydroxymandelaldehyde + Methylamine + Hydrogen peroxide (R02919, EC 1.4.3.4). Catalysed by monoamine oxidase: A9174_07305.
L-Metanephrine <=> 3-Methoxy-4-hydroxyphenylglycolaldehyde. L-Metanephrine + H2O + Oxygen <=> 3-Methoxy-4-hydroxyphenylglycolaldehyde + Hydrogen peroxide + Methylamine (R04894, EC 1.4.3.4). Catalysed by monoamine oxidase: A9174_07305.
3,4-Dihydroxymandelaldehyde <=> 3,4-Dihydroxyphenylethyleneglycol. 3,4-Dihydroxyphenylethyleneglycol + NAD+ <=> 3,4-Dihydroxymandelaldehyde + NADH + H+ (R04880, EC 1.1.1.1). Catalysed by alcohol dehydrogenase: A9174_20590; S-(hydroxymethyl)glutathione dehydrogenase / alcohol dehydrogenase: A9174_21490, A9174_34760; alcohol dehydrogenase, propanol-preferring: A9174_20590, A9174_15135.
L-Normetanephrine <=> 3-Methoxy-4-hydroxyphenylglycolaldehyde. L-Normetanephrine + H2O + Oxygen <=> 3-Methoxy-4-hydroxyphenylglycolaldehyde + Ammonia + Hydrogen peroxide (R04893, EC 1.4.3.4). Catalysed by monoamine oxidase: A9174_07305.
Creatinine <=> Creatine. Creatinine + H2O <=> Creatine (R01884, EC 3.5.2.10). Catalysed by creatinine amidohydrolase: A9174_19955.
Creatinine <=> N-Methylhydantoin. Creatinine + H2O <=> N-Methylhydantoin + Ammonia (R02922, EC 3.5.4.21). Catalysed by cytosine/creatinine deaminase: A9174_00820, A9174_19980.
N-Methylhydantoin <=> N-Carbamoylsarcosine. ATP + N-Methylhydantoin + 2 H2O <=> ADP + Orthophosphate + N-Carbamoylsarcosine (R03187, EC 3.5.2.14). Catalysed by N-methylhydantoinase A: A9174_03375, A9174_13205, A9174_13540; N-methylhydantoinase B: A9174_03370, A9174_13210, A9174_13545.
L-Glutamate 5-semialdehyde <=> L-Glutamate. L-Glutamate 5-semialdehyde + NAD+ + H2O <=> L-Glutamate + NADH + H+ (R00245, EC 1.2.1.88). Catalysed by RHH-type transcriptional regulator, proline utilization regulon repressor / proline dehydrogenase / delta 1-pyrroline-5-carboxylate dehydrogenase: A9174_20495.
3'-Phosphoadenylyl sulfate <=> Adenylyl sulfate. 3'-Phosphoadenylyl sulfate + H2O <=> Adenylyl sulfate + Orthophosphate (R00508, EC 3.1.3.7). Catalysed by 3'(2'), 5'-bisphosphate nucleotidase: A9174_28135.
Galactitol <=> D-Tagatose. Galactitol + NAD+ <=> D-Tagatose + NADH + H+ (R02928, EC 1.1.1.16). Catalysed by galactitol 2-dehydrogenase / sorbitol dehydrogenase: A9174_02785.
D-Tagatose <=> D-Tagatose 6-phosphate. ATP + D-Tagatose <=> ADP + D-Tagatose 6-phosphate (R02927, EC 2.7.1.101). Catalysed by tagatose kinase: A9174_29530.
D-Galactose <=> D-Galactono-1,4-lactone. D-Galactose + NAD+ <=> D-Galactono-1,4-lactone + NADH + H+ (R01094, EC 1.1.1.48). Catalysed by D-galactose 1-dehydrogenase: A9174_23670; galactose dehydrogenase: A9174_03560.
D-Galactose <=> D-Galactono-1,4-lactone. D-Galactose + NADP+ <=> D-Galactono-1,4-lactone + NADPH + H+ (R01097, EC 1.1.1.120, 1.1.1.48). Catalysed by D-galactose 1-dehydrogenase: A9174_23670; galactose dehydrogenase: A9174_03560.
Arabinan <=> L-Arabinose. Arabinan + H2O <=> Arabinan + L-Arabinose (R01762, EC 3.2.1.55). Catalysed by alpha-L-arabinofuranosidase: A9174_07610.
Raffinose <=> Sucrose. Raffinose + H2O <=> D-Galactose + Sucrose (R01103, EC 3.2.1.22). Catalysed by alpha-galactosidase: A9174_12605, A9174_12630; alpha-galactosidase: A9174_10780.
Melibiose <=> D-Glucose. Melibiose + H2O <=> D-Galactose + D-Glucose (R01101, EC 3.2.1.22). Catalysed by alpha-galactosidase: A9174_12605, A9174_12630; alpha-galactosidase: A9174_10780.
D-Gal alpha 1->6D-Gal alpha 1->6D-Glucose <=> D-Galactose. D-Gal alpha 1->6D-Gal alpha 1->6D-Glucose + H2O <=> D-Galactose + Melibiose (R05549, EC 3.2.1.22). Catalysed by alpha-galactosidase: A9174_12605, A9174_12630; alpha-galactosidase: A9174_10780.
Raffinose <=> Stachyose. Stachyose + H2O <=> Raffinose + D-Galactose (R03634, EC 3.2.1.22). Catalysed by alpha-galactosidase: A9174_12605, A9174_12630; alpha-galactosidase: A9174_10780.
sn-Glycerol 3-phosphate <=> Glycerone phosphate. sn-Glycerol 3-phosphate + NAD+ <=> Glycerone phosphate + NADH + H+ (R00842, EC 1.1.1.94). Catalysed by glycerol-3-phosphate dehydrogenase (NAD(P)+): A9174_05325.
sn-Glycerol 3-phosphate <=> Glycerone phosphate. sn-Glycerol 3-phosphate + NADP+ <=> Glycerone phosphate + NADPH + H+ (R00844, EC 1.1.1.94). Catalysed by glycerol-3-phosphate dehydrogenase (NAD(P)+): A9174_05325.
sn-Glycerol 3-phosphate <=> Glycerol. ATP + Glycerol <=> ADP + sn-Glycerol 3-phosphate (R00847, EC 2.7.1.30). Catalysed by glycerol kinase: A9174_22160.
sn-Glycerol 3-phosphate <=> Glycerone phosphate. sn-Glycerol 3-phosphate + FAD <=> Glycerone phosphate + FADH2 (R00848, EC 1.1.5.3). Catalysed by glycerol-3-phosphate dehydrogenase: A9174_18810, A9174_22125.
sn-Glycerol 3-phosphate <=> 1-Acyl-sn-glycerol 3-phosphate. Acyl phosphate + sn-Glycerol 3-phosphate <=> 1-Acyl-sn-glycerol 3-phosphate + Orthophosphate (R12241, EC 2.3.1.275). Catalysed by acyl phosphate:glycerol-3-phosphate acyltransferase: A9174_22255.
1,2-Diacyl-sn-glycerol <=> Phosphatidate. ATP + 1,2-Diacyl-sn-glycerol <=> ADP + Phosphatidate (R02240, EC 2.7.1.107). Catalysed by diacylglycerol kinase (ATP): A9174_21690.
N-Acetyl-D-glucosamine 6-phosphate <=> D-Glucosamine 6-phosphate. N-Acetyl-D-glucosamine 6-phosphate + H2O <=> D-Glucosamine 6-phosphate + Acetate (R02059, EC 3.5.1.25). Catalysed by N-acetylglucosamine-6-phosphate deacetylase: A9174_03460.
N-Acetyl-D-glucosamine 6-phosphate <=> N-Acetylmuramic acid 6-phosphate. (R)-Lactate + N-Acetyl-D-glucosamine 6-phosphate <=> N-Acetylmuramic acid 6-phosphate + H2O (R08555, EC 4.2.1.126). Catalysed by N-acetylmuramic acid 6-phosphate etherase: A9174_03440, A9174_29395.
Lactosylceramide <=> Globotriaosylceramide. H2O + Globotriaosylceramide <=> D-Galactose + Lactosylceramide (R05961, EC 3.2.1.22). Catalysed by alpha-galactosidase: A9174_12605, A9174_12630; alpha-galactosidase: A9174_10780.
4-Deoxy-L-threo-hex-4-enopyranuronate <=> 5-Dehydro-4-deoxy-D-glucuronate (R13196, EC 4.2.99.25). Catalysed by unsaturated pyranuronate lyase: A9174_05935.
CDP-diacylglycerol <=> Phosphatidylglycerophosphate. CDP-diacylglycerol + sn-Glycerol 3-phosphate <=> CMP + Phosphatidylglycerophosphate (R01801, EC 2.7.8.5). Catalysed by CDP-diacylglycerol---glycerol-3-phosphate 3-phosphatidyltransferase: A9174_26820.
CDP-diacylglycerol + Phosphatidylglycerol <=> Cardiolipin. Phosphatidylglycerol + CDP-diacylglycerol <=> Cardiolipin + CMP (R02030, EC 2.7.8.41). Catalysed by cardiolipin synthase (CMP-forming): A9174_26600.
Cardiolipin <=> Phosphatidylglycerol. 2 Phosphatidylglycerol <=> Cardiolipin + Glycerol (R07390, EC 2.7.8.-). Catalysed by cardiolipin synthase A/B: A9174_10440.
Cardiolipin <=> Phosphatidylglycerol. Phosphatidylglycerol + Phosphatidylethanolamine <=> Cardiolipin + Ethanolamine (R11062, EC 2.7.8.-). Catalysed by cardiolipin synthase C: A9174_14790.
D-Glucose 6-phosphate <=> D-Glucose. ATP + D-Glucose <=> ADP + D-Glucose 6-phosphate (R00299, EC 2.7.1.2). Catalysed by glucokinase: A9174_03835; glucokinase: A9174_29450.
D-Glucose 6-phosphate <=> D-Fructose 6-phosphate (R00771, EC 5.3.1.9). Catalysed by glucose-6-phosphate isomerase: A9174_00600, A9174_34500.
D-Ornithine <=> 5-Amino-2-oxopentanoic acid. D-Ornithine + 2-Oxo acid <=> 5-Amino-2-oxopentanoic acid + D-Amino acid (R02459, EC 2.6.1.21). Catalysed by D-alanine transaminase: A9174_23200.
Glutathione <=> Cys-Gly. Glutathione + H2O <=> Cys-Gly + L-Glutamate (R00494, EC 3.4.19.13). Catalysed by gamma-glutamyltranspeptidase / glutathione hydrolase: A9174_03275, A9174_33130.
Cys-Gly <=> Glycine + L-Cysteine. Cys-Gly + H2O <=> L-Cysteine + Glycine (R00899, EC 3.4.11.1, 3.4.11.2). Catalysed by leucyl aminopeptidase: A9174_22595, A9174_26955, A9174_33540; aminopeptidase N: A9174_27595.
Glutathione <=> (5-L-Glutamyl)-L-amino acid. Glutathione + L-Amino acid <=> Cys-Gly + (5-L-Glutamyl)-L-amino acid (R01262, EC 2.3.2.2). Catalysed by gamma-glutamyltranspeptidase / glutathione hydrolase: A9174_03275, A9174_33130.
Glutathione <=> R-S-Glutathione. RX + Glutathione <=> Halide + R-S-Glutathione (R03522, EC 2.5.1.18). Catalysed by glutathione S-transferase: A9174_02715, A9174_03855, A9174_03935, A9174_06910, A9174_07080, A9174_12035, A9174_16600, A9174_16665, A9174_17120, A9174_19005, A9174_22765, A9174_24645, A9174_26340, A9174_26840.
R-S-Glutathione <=> R-S-Cysteinylglycine. R-S-Glutathione + H2O <=> R-S-Cysteinylglycine + L-Glutamate (R03916, EC 2.3.2.2). Catalysed by gamma-glutamyltranspeptidase / glutathione hydrolase: A9174_03275, A9174_33130.
R-S-Cysteinylglycine <=> S-Substituted L-cysteine. R-S-Cysteinylglycine + H2O <=> S-Substituted L-cysteine + Glycine (R04951, EC 3.4.11.1, 3.4.11.2). Catalysed by leucyl aminopeptidase: A9174_22595, A9174_26955, A9174_33540; aminopeptidase N: A9174_27595.
Glutathione disulfide <=> Glutathione. 2 Glutathione + NADP+ <=> Glutathione disulfide + NADPH + H+ (R00115, EC 1.8.1.7). Catalysed by glutathione reductase (NADPH): A9174_22920.
Glutathione <=> 5-Oxoproline + Cys-Gly. Glutathione <=> Cys-Gly + 5-Oxoproline (R11861, EC 4.3.2.7). Catalysed by glutathione-specific gamma-glutamylcyclotransferase: A9174_07905, A9174_11905, A9174_15765, A9174_18080.
Glutathione disulfide <=> Glutathione. 2 Glutathione + ROOH <=> Glutathione disulfide + H2O + ROH (R12578, EC 1.11.1.27). Catalysed by glutaredoxin/glutathione-dependent peroxiredoxin: A9174_28385.
L-Fuculose 1-phosphate <=> Glycerone phosphate. L-Fuculose 1-phosphate <=> Glycerone phosphate + (S)-Lactaldehyde (R02262, EC 4.1.2.17). Catalysed by L-fuculose-phosphate aldolase: A9174_30525.
L-Fucose <=> L-Fucono-1,5-lactone. L-Fucose + NAD+ <=> L-Fucono-1,5-lactone + NADH + H+ (R08926, EC 1.1.1.122). Catalysed by D-threo-aldose 1-dehydrogenase: A9174_08740, A9174_10605, A9174_25075, A9174_30285.
(R)-2,3-Dihydroxypropane-1-sulfonate <=> (2R)-3-Sulfolactate. (R)-2,3-Dihydroxypropane-1-sulfonate + 2 NAD+ + H2O <=> (2R)-3-Sulfolactate + 2 NADH + 2 H+ (R09545, EC 1.1.1.308). Catalysed by sulfopropanediol 3-dehydrogenase: A9174_10755.
Peptide <=> L-Proline. Peptide + H2O <=> L-Proline + Peptide (R00135, EC 3.4.11.5). Catalysed by proline iminopeptidase: A9174_27235.
(R)-Malate <=> Pyruvate. (R)-Malate + NAD+ <=> Pyruvate + CO2 + NADH + H+ (R00215, EC 1.1.1.83). Catalysed by tartrate dehydrogenase/decarboxylase / D-malate dehydrogenase: A9174_13300.
4-Hydroxy-2-oxoglutarate <=> Glyoxylate. 4-Hydroxy-2-oxoglutarate <=> Pyruvate + Glyoxylate (R00470, EC 4.1.3.42). Catalysed by 2-dehydro-3-deoxyphosphogluconate aldolase / (4S)-4-hydroxy-2-oxoglutarate aldolase: A9174_09855.
L-Asparagine <=> L-Aspartate. ATP + L-Aspartate + L-Glutamine + H2O <=> AMP + Diphosphate + L-Asparagine + L-Glutamate (R00578, EC 6.3.5.4). Catalysed by asparagine synthase (glutamine-hydrolysing): A9174_01245, A9174_13835, A9174_13880, A9174_32560.
ITP <=> IMP. ITP + H2O <=> IMP + Diphosphate (R00720, EC 3.6.1.66). Catalysed by XTP/dITP diphosphohydrolase: A9174_03895; nucleoside triphosphate diphosphatase: A9174_23185.
ITP <=> IDP. ATP + IDP <=> ADP + ITP (R00722, EC 2.7.4.6). Catalysed by nucleoside-diphosphate kinase: A9174_26800.
Ethanol <=> Acetaldehyde. Ethanol + NAD+ <=> Acetaldehyde + NADH + H+ (R00754, EC 1.1.1.1). Catalysed by alcohol dehydrogenase: A9174_20590; S-(hydroxymethyl)glutathione dehydrogenase / alcohol dehydrogenase: A9174_21490, A9174_34760; alcohol dehydrogenase, propanol-preferring: A9174_20590, A9174_15135.
Mannitol <=> D-Fructose. Mannitol + NAD+ <=> D-Fructose + NADH + H+ (R00868, EC 1.1.1.67). Catalysed by mannitol 2-dehydrogenase: A9174_02790.
D-Sorbitol <=> D-Fructose. D-Sorbitol + NAD+ <=> D-Fructose + NADH + H+ (R00875, EC 1.1.1.-). Catalysed by galactitol 2-dehydrogenase / sorbitol dehydrogenase: A9174_02785.
Dolichyl phosphate D-mannose <=> GDP-mannose + Dolichyl phosphate. GDP-mannose + Dolichyl phosphate <=> GDP + Dolichyl phosphate D-mannose (R01009, EC 2.4.1.83). Catalysed by dolichol-phosphate mannosyltransferase: A9174_04475.
D-Ribose <=> D-Ribose 5-phosphate. ATP + D-Ribose <=> ADP + D-Ribose 5-phosphate (R01051, EC 2.7.1.15). Catalysed by ribokinase: A9174_09100, A9174_25030, A9174_27745.
O-Acetyl-L-homoserine <=> L-Homocysteine. O-Acetyl-L-homoserine + Hydrogen sulfide <=> L-Homocysteine + Acetate (R01287, EC 2.5.1.49). Catalysed by O-acetylhomoserine (thiol)-lyase: A9174_25125.
Acyl-[acyl-carrier protein] <=> trans-2,3-Dehydroacyl-[acyl-carrier protein]. Acyl-[acyl-carrier protein] + NADP+ <=> trans-2,3-Dehydroacyl-[acyl-carrier protein] + NADPH + H+ (R01404, EC 1.3.1.10). Catalysed by enoyl-[acyl-carrier protein] reductase I: A9174_00060, A9174_28570.
5-Methylcytosine <=> Thymine. 5-Methylcytosine + H2O <=> Thymine + Ammonia (R01411, EC 3.5.4.1). Catalysed by cytosine/creatinine deaminase: A9174_00820, A9174_19980.
D-Xylose <=> D-Xylonolactone. D-Xylose + NAD+ <=> D-Xylonolactone + NADH + H+ (R01429, EC 1.1.1.175). Catalysed by D-xylose 1-dehydrogenase: A9174_29675.
D-Xylonate <=> 2-Dehydro-3-deoxy-D-xylonate. D-Xylonate <=> 2-Dehydro-3-deoxy-D-xylonate + H2O (R02429, EC 4.2.1.82). Catalysed by xylonate dehydratase: A9174_00630.
D-Xylose <=> D-Xylulose (R01432, EC 5.3.1.5). Catalysed by xylose isomerase: A9174_02230.
Cob(I)alamin <=> Cobamide coenzyme. ATP + Cob(I)alamin <=> Triphosphate + Cobamide coenzyme (R01492, EC 2.5.1.17). Catalysed by cob(I)alamin adenosyltransferase: A9174_08095; cob(I)alamin adenosyltransferase: A9174_19925.
Deoxycytidine <=> dCMP. dCMP + H2O <=> Deoxycytidine + Orthophosphate (R01664, EC 3.1.3.5, 3.1.3.89). Catalysed by 5'/3'-nucleotidase: A9174_07495, A9174_20835; 5'-nucleotidase: A9174_27300; 5'-nucleotidase / UDP-sugar diphosphatase: A9174_09780.
Pyridoxal <=> Pyridoxine. Pyridoxine + NADP+ <=> Pyridoxal + NADPH + H+ (R01708, EC 1.1.1.65). Catalysed by pyridoxine 4-dehydrogenase: A9174_16165.
Pyridoxal <=> Pyridoxamine. Pyridoxamine + H2O + Oxygen <=> Pyridoxal + Ammonia + Hydrogen peroxide (R01710, EC 1.4.3.5). Catalysed by pyridoxamine 5'-phosphate oxidase: A9174_28590.
Pyridoxal <=> Pyridoxine. Pyridoxine + Oxygen <=> Pyridoxal + Hydrogen peroxide (R01711, EC 1.1.3.12, 1.4.3.5). Catalysed by pyridoxamine 5'-phosphate oxidase: A9174_28590; pyridoxine 4-oxidase: A9174_14005.
(R)-S-Lactoylglutathione <=> (R)-Lactate. (R)-S-Lactoylglutathione + H2O <=> Glutathione + (R)-Lactate (R01736, EC 3.1.2.6). Catalysed by hydroxyacylglutathione hydrolase: A9174_07850, A9174_10560, A9174_11600.
2-Keto-D-gluconic acid <=> D-Gluconic acid. D-Gluconic acid + FAD <=> 2-Keto-D-gluconic acid + FADH2 (R01741, EC 1.1.99.3). Catalysed by gluconate 2-dehydrogenase gamma chain: A9174_35200.
O-Acetyl-L-homoserine <=> L-Homoserine. Acetyl-CoA + L-Homoserine <=> CoA + O-Acetyl-L-homoserine (R01776, EC 2.3.1.31). Catalysed by homoserine O-acetyltransferase/O-succinyltransferase: A9174_07880.
Quinate <=> 3-Dehydroquinate. Quinate + PQQ <=> PQQH2 + 3-Dehydroquinate (R01873, EC 1.1.5.8). Catalysed by quinate dehydrogenase (quinone): A9174_11175.
D-Glucosamine <=> D-Glucosamine 6-phosphate. ATP + D-Glucosamine <=> ADP + D-Glucosamine 6-phosphate (R01961, EC 2.7.1.8). Catalysed by glucosamine kinase: A9174_03445, A9174_29390.
O-Acetyl-L-homoserine <=> L-Homocysteine. O-Acetyl-L-homoserine + Thiosulfate + Thioredoxin + H+ <=> L-Homocysteine + Sulfite + Thioredoxin disulfide + Acetate (R02026). Catalysed by O-acetylhomoserine (thiol)-lyase: A9174_25125.
Imidazole-4-acetaldehyde <=> Imidazole-4-acetate. Imidazole-4-acetaldehyde + NAD+ + H2O <=> Imidazole-4-acetate + NADH + H+ (R04065, EC 1.2.1.3). Catalysed by aldehyde dehydrogenase (NAD+): A9174_03400, A9174_13305, A9174_15570, A9174_15965, A9174_32185.
N-Methylhistamine <=> Methylimidazole acetaldehyde. N-Methylhistamine + H2O + Oxygen <=> Methylimidazole acetaldehyde + Ammonia + Hydrogen peroxide (R04674, EC 1.4.3.4). Catalysed by monoamine oxidase: A9174_07305.
Mannitol <=> D-Mannitol 1-phosphate. D-Mannitol 1-phosphate + H2O <=> Mannitol + Orthophosphate (R02167, EC 3.1.3.22). Catalysed by mannitol-1-/sugar-/sorbitol-6-phosphatase: A9174_05790.
(S)-Lactaldehyde <=> (S)-Lactate. (S)-Lactaldehyde + NAD+ + H2O <=> (S)-Lactate + NADH + H+ (R01446, EC 1.2.1.22). Catalysed by lactaldehyde dehydrogenase / glycolaldehyde dehydrogenase: A9174_30445.
Nicotinamide-beta-riboside <=> Nicotinamide. Nicotinamide-beta-riboside + Orthophosphate <=> Nicotinamide + alpha-D-Ribose 1-phosphate (R02294, EC 2.4.2.1). Catalysed by purine-nucleoside phosphorylase: A9174_09255; purine-nucleoside phosphorylase: A9174_21900.
Nicotinamide-beta-riboside <=> Nicotinamide D-ribonucleotide. Nicotinamide D-ribonucleotide + H2O <=> Nicotinamide-beta-riboside + Orthophosphate (R02323, EC 3.1.3.5). Catalysed by 5'/3'-nucleotidase: A9174_07495, A9174_20835; 5'-nucleotidase / UDP-sugar diphosphatase: A9174_09780.
Nicotinamide D-ribonucleotide <=> NAD+. NAD+ + H2O <=> AMP + Nicotinamide D-ribonucleotide (R00103, EC 3.6.1.22, 3.6.1.9). Catalysed by NAD+ diphosphatase: A9174_00300; nucleoside triphosphate diphosphatase: A9174_23185.
Nicotinamide D-ribonucleotide <=> NAD+. ATP + Nicotinamide D-ribonucleotide <=> Diphosphate + NAD+ (R00137, EC 2.7.7.18). Catalysed by nicotinate-nucleotide adenylyltransferase: A9174_05995.
Nicotinamide D-ribonucleotide <=> Nicotinate D-ribonucleotide. Nicotinamide D-ribonucleotide + H2O <=> Nicotinate D-ribonucleotide + Ammonia (R02322, EC 3.5.1.42). Catalysed by nicotinamide-nucleotide amidase: A9174_23235.
L-Rhamnose <=> L-Rhamnulose (R02437, EC 5.3.1.14). Catalysed by L-rhamnose isomerase / sugar isomerase: A9174_33135.
2-Dehydro-3-deoxy-L-rhamnonate <=> 2,4-Diketo-3-deoxy-L-fuconate. 2-Dehydro-3-deoxy-L-rhamnonate + NAD+ <=> 2,4-Diketo-3-deoxy-L-fuconate + NADH + H+ (R11339, EC 1.1.1.401). Catalysed by 2-dehydro-3-deoxy-L-rhamnonate dehydrogenase (NAD+): A9174_01320, A9174_27675.
2,4-Diketo-3-deoxy-L-fuconate <=> (S)-Lactate. 2,4-Diketo-3-deoxy-L-fuconate + H2O <=> (S)-Lactate + Pyruvate (R10691, EC 3.7.1.26). Catalysed by 2,4-didehydro-3-deoxy-L-rhamnonate hydrolase: A9174_03410.
Deoxycytidine <=> Deoxyuridine. Deoxycytidine + H2O <=> Deoxyuridine + Ammonia (R02485, EC 3.5.4.5). Catalysed by cytidine deaminase: A9174_09260.
Deoxyuridine <=> dUMP. ATP + Deoxyuridine <=> ADP + dUMP (R02099, EC 2.7.1.21). Catalysed by thymidine kinase: A9174_11255.
Deoxyuridine <=> dUMP. dUMP + H2O <=> Deoxyuridine + Orthophosphate (R02102, EC 3.1.3.5, 3.1.3.89). Catalysed by 5'/3'-nucleotidase: A9174_07495, A9174_20835; 5'-nucleotidase: A9174_27300; 5'-nucleotidase / UDP-sugar diphosphatase: A9174_09780.
Deoxyuridine <=> Uracil. Deoxyuridine + Orthophosphate <=> Uracil + 2-Deoxy-D-ribose 1-phosphate (R02484, EC 2.4.2.4, 2.4.2.1). Catalysed by thymidine phosphorylase: A9174_09250; purine-nucleoside phosphorylase: A9174_09255; purine-nucleoside phosphorylase: A9174_21900.
(R)-Lactaldehyde <=> Methylglyoxal. (R)-Lactaldehyde + NAD+ <=> Methylglyoxal + NADH + H+ (R02527, EC 1.1.1.79). Catalysed by glyoxylate/hydroxypyruvate reductase: A9174_00350, A9174_13315.
(R)-S-Lactoylglutathione <=> Methylglyoxal. (R)-S-Lactoylglutathione <=> Glutathione + Methylglyoxal (R02530, EC 4.4.1.5). Catalysed by lactoylglutathione lyase: A9174_21910, A9174_24135, A9174_30345.
beta-D-Fructose 6-phosphate <=> alpha-D-Glucose 6-phosphate. alpha-D-Glucose 6-phosphate <=> beta-D-Fructose 6-phosphate (R02740, EC 5.3.1.9). Catalysed by glucose-6-phosphate isomerase: A9174_00600, A9174_34500.
2-Deoxy-D-ribose 1-phosphate <=> 2-Deoxy-D-ribose 5-phosphate (R02749, EC 5.4.2.7). Catalysed by phosphopentomutase: A9174_33615.
2-Deoxy-D-ribose 5-phosphate <=> D-Glyceraldehyde 3-phosphate. 2-Deoxy-D-ribose 5-phosphate <=> D-Glyceraldehyde 3-phosphate + Acetaldehyde (R01066, EC 4.1.2.4). Catalysed by deoxyribose-phosphate aldolase: A9174_03395.
2-Deoxy-D-ribose 5-phosphate <=> Deoxyribose. 2-Deoxy-D-ribose 5-phosphate + ADP <=> Deoxyribose + ATP (R02750, EC 2.7.1.15). Catalysed by ribokinase: A9174_09100, A9174_25030, A9174_27745.
3-Oxoacyl-[acyl-carrier protein] <=> (3R)-3-Hydroxyacyl-[acyl-carrier protein]. (3R)-3-Hydroxyacyl-[acyl-carrier protein] + NADP+ <=> 3-Oxoacyl-[acyl-carrier protein] + NADPH + H+ (R02767, EC 1.1.1.100). Catalysed by 3-oxoacyl-[acyl-carrier protein] reductase: A9174_09795, A9174_11135, fabG, A9174_13485, A9174_13490, A9174_15370, A9174_16800, A9174_21750, A9174_22875, A9174_24850, A9174_27020, A9174_32815.
